One subsystem of MGYG000309618.gff (ParkinsonLab/ChickenGIT_modeling), a genome-scale metabolic model of an organism or community that the file does not name: 4 reactions and 3 genes.

1. Acetyl-CoA:formate C-acetyltransferase, EC 2.3.1.54
   Pyruvate + CoA => Acetyl-CoA + Formate  (cytosol)
   Genes: MGYG000309618_2_90990_88771
   KEGG R00212; MetaNetX MNXR102514

2. acetyl-CoA:phosphate acetyltransferase, EC 2.3.1.8
   Phosphate + Acetyl-CoA <=> CoA + Acetylphosphate  (cytosol)
   Genes: MGYG000309618_21_15661_16635
   KEGG R00230; MetaNetX MNXR103319

3. ATP:acetate phosphotransferase, EC 2.7.2.1
   ATP + Acetate <=> ADP + Acetylphosphate  (cytosol)
   Genes: MGYG000309618_21_16668_17849
   KEGG R00315; MetaNetX MNXR95269

4. propanoyl-CoA:formate C-propanoyltransferase, EC 2.3.1.54
   CoA + 2-Oxobutyrate => Formate + Propionyl-CoA  (cytosol)
   Genes: MGYG000309618_2_90990_88771
   KEGG R06987; MetaNetX MNXR102135

Genes: MGYG000309618_2_90990_88771, MGYG000309618_21_15661_16635, MGYG000309618_21_16668_17849

Subsystem: (S)-lactate fermentation to propanoate, acetate and hydrogen